Path2Models BMID000000142831: Polyketide sugar unit biosynthesis
Organism: Providencia stuartii (strain MRSN 2154)
2 reactions and 2 genes.
The model assigns no subsystems; reactions are grouped by the KEGG pathway of their KEGG reaction, so a group may be only a fragment of its pathway. Arrows are two-way because the pipeline did not curate directions.

- H2O + dTDP-4-dehydro-6-deoxy-alpha-D-glucose ⇌ dTDP-alpha-D-glucose in the intracellular. dTDPglucose 4,6-hydro-lyase (EC 4.2.1.46), encoded by S70_11660. KEGG R06513.
- H(+) + diphosphate(3-) + dTDP-alpha-D-glucose ⇌ H(+) + dTTP(3-) + alpha-D-glucose 1-phosphate(2-) in the intracellular. dTTP:alpha-D-glucose-1-phosphate thymidylyltransferase (EC 2.7.7.24, 2.7.7.33), encoded by S70_11665. KEGG R02328.

Genes: S70_11660, S70_11665